Pathway: Amino sugar and nucleotide sugar metabolism - Diaphorobacter sp. JS3051
KEGG pathway dis00520
Organism: Diaphorobacter sp. JS3051 (Prokaryotes > Bacteria > Betaproteobacteria > Diaphorobacter)
The steps and any description are KEGG's general ones. This genome's genes are matched to them by orthology.
Only part of this genome's gene assignments is listed here.
Class: Metabolism > Glycan biosynthesis and metabolism

## UDP-MurNAc biosynthesis, Fru-6P => UDP-MurNAc (module M00995, complete in this genome)
1. D-Fructose 6-phosphate => D-Glucosamine 6-phosphate. L-Glutamine + D-Fructose 6-phosphate <=> L-Glutamate + D-Glucosamine 6-phosphate (R00768, EC 2.6.1.16). Catalysed by glutamine---fructose-6-phosphate transaminase (isomerizing): glmS (I3K84_09805).
2. D-Glucosamine 6-phosphate <=> alpha-D-Glucosamine 1-phosphate. alpha-D-Glucosamine 1-phosphate <=> D-Glucosamine 6-phosphate (R02060, EC 5.4.2.10). Catalysed by phosphoglucosamine mutase: glmM (I3K84_05490).
3. alpha-D-Glucosamine 1-phosphate => N-Acetyl-alpha-D-glucosamine 1-phosphate. Acetyl-CoA + alpha-D-Glucosamine 1-phosphate <=> CoA + N-Acetyl-alpha-D-glucosamine 1-phosphate (R05332, EC 2.3.1.157). Catalysed by bifunctional UDP-N-acetylglucosamine pyrophosphorylase / glucosamine-1-phosphate N-acetyltransferase: glmU (I3K84_09845).
4. N-Acetyl-alpha-D-glucosamine 1-phosphate => UDP-N-acetyl-alpha-D-glucosamine. UTP + N-Acetyl-alpha-D-glucosamine 1-phosphate <=> Diphosphate + UDP-N-acetyl-alpha-D-glucosamine (R00416, EC 2.7.7.23). Catalysed by bifunctional UDP-N-acetylglucosamine pyrophosphorylase / glucosamine-1-phosphate N-acetyltransferase: glmU.
5. UDP-N-acetyl-alpha-D-glucosamine => UDP-N-acetyl-3-(1-carboxyvinyl)-D-glucosamine. Phosphoenolpyruvate + UDP-N-acetyl-alpha-D-glucosamine <=> UDP-N-acetyl-3-(1-carboxyvinyl)-D-glucosamine + Orthophosphate (R00660, EC 2.5.1.7). Catalysed by UDP-N-acetylglucosamine 1-carboxyvinyltransferase: I3K84_11270.
6. UDP-N-acetyl-3-(1-carboxyvinyl)-D-glucosamine => UDP-N-acetylmuramate. UDP-N-acetylmuramate + NAD+ <=> UDP-N-acetyl-3-(1-carboxyvinyl)-D-glucosamine + NADH + H+ (R03191, EC 1.3.1.98). Catalysed by UDP-N-acetylmuramate dehydrogenase: murB (I3K84_01945). Alternatively: UDP-N-acetylmuramate + NADP+ <=> UDP-N-acetyl-3-(1-carboxyvinyl)-D-glucosamine + NADPH + H+ (R03192, EC 1.3.1.98). Catalysed by UDP-N-acetylmuramate dehydrogenase: murB.

## UDP-GlcA/GalA biosynthesis, UDP-Glc => UDP-GlcA => UDP-GalA (module M00999, complete in this genome)
1. UDP-glucose => UDP-glucuronate. UDP-glucose + H2O + 2 NAD+ <=> UDP-glucuronate + 2 NADH + 2 H+ (R00286, EC 1.1.1.22). Catalysed by UDPglucose 6-dehydrogenase: I3K84_10980.
2. UDP-glucuronate <=> UDP-D-galacturonate (R01385, EC 5.1.3.6). Catalysed by UDP-glucuronate 4-epimerase: I3K84_10975.

## Further reactions
- N-Acetylmuramic acid 6-phosphate => N-Acetylmuramate. N-Acetylmuramic acid 6-phosphate + H2O <=> N-Acetylmuramate + Orthophosphate (R11785, EC 3.1.3.105). Catalysed by N-acetyl-D-muramate 6-phosphate phosphatase: I3K84_05900.
- D-Glucose 1-phosphate <=> UDP-glucose. UTP + D-Glucose 1-phosphate <=> Diphosphate + UDP-glucose (R00289, EC 2.7.7.9). Catalysed by UTP--glucose-1-phosphate uridylyltransferase: galU (I3K84_00525).
- UDP-glucose <=> UDP-alpha-D-galactose (R00291, EC 5.1.3.2). Catalysed by UDP-glucose 4-epimerase: galE (I3K84_09215).
- Chitobiose => N-Acetyl-D-glucosamine. Chitobiose + H2O <=> 2 N-Acetyl-D-glucosamine (R00022, EC 3.2.1.52). Catalysed by beta-N-acetylhexosaminidase: nagZ (I3K84_06690).
- alpha-D-Glucose 6-phosphate <=> beta-D-Fructose 6-phosphate (R02740, EC 5.3.1.9). Catalysed by glucose-6-phosphate isomerase: pgi (I3K84_09525).
- alpha-D-Glucose 6-phosphate <=> D-Fructose 6-phosphate (R13199, EC 5.3.1.9). Catalysed by glucose-6-phosphate isomerase: pgi.
- D-Glucose 1-phosphate => dTDP-glucose. dTTP + D-Glucose 1-phosphate <=> Diphosphate + dTDP-glucose (R02328, EC 2.7.7.24). Catalysed by glucose-1-phosphate thymidylyltransferase: rfbA (I3K84_10335).

## Modules complete in this genome
- UDP-GlcNAc biosynthesis, prokaryotes, Fru-6P => UDP-GlcNAc (M00909)
- UDP-MurNAc biosynthesis, Fru-6P => UDP-MurNAc (M00995)
- UDP-GlcA/GalA biosynthesis, UDP-Glc => UDP-GlcA => UDP-GalA (M00999)
- UDP-MurNAc biosynthesis, anhMurNAc => UDP-MurNAc (M00996)
